699036.5.PATRIC.KEGGprot.bhi (csbl/cdifficile_diet_interactions): Galactose metabolism
Organism: an organism or community that the file does not name
13 reactions and 41 genes.
The model file names no subsystems; reactions are grouped by the subsystem or pathway that their identifiers have in BiGG, VMH, KEGG or MetaCyc, so a group may be only a fragment of its pathway.
The model names genes by KEGG entries, such as lalw:BTM29_10595. These are probably homologs, not this organism's own genes.

1. Protein-N(pai)-phosphohistidine:sugar N(pai)-phosphotransferase, EC 2.7.1.69
   beta-Lactose + Protein N-pros-phosphohistidine <-> Lactose-6-phosphate + Protein histidine  (cytosol)
   Genes: lalw:BTM29_10595 or cia:BEN51_10670 or schr:DWB92_03165 or sll:SLITO_v1c06890 or roc:HF520_11835 or erm:EYR00_14535 or ssch:LH95_06740 or str:Sterm_3457 or sscu:CEP64_06360 or csb:CLSA_c41100 or sgo:SGO_1513 or cbv:U729_2187 or sri:SELR_04240 or str:Sterm_3458 or cac:CA_C2965

2. Protein-N(pai)-phosphohistidine:sugar N(pai)-phosphotransferase, EC 2.7.1.69
   Dulcose + Protein N-pros-phosphohistidine <-> Galactitol 1-phosphate + Protein histidine  (cytosol)
   Genes: cdf:CD630_23260 or cdf:CD630_00430 or cdc:CD196_0043 or toc:Toce_1446 or cdc:CD196_2168 or cdc:CD196_2136 or cdf:CD630_22820 or cdf:CD630_00410 or cdf:CD630_23270 or cdf:CD630_22800 or cdf:CD630_10830

3. Protein-N(pai)-phosphohistidine:N-Acetyl-D-galactosamine N(pai)-phosphotransferase, EC 2.7.1.69
   N-Acetyl-beta-D-galactosamine + Protein N-pros-phosphohistidine <-> N-Acetyl-D-galactosamine 6-phosphate + Protein histidine  (cytosol)
   Genes: arf:AR1Y2_0555 or stea:C0679_02715

4. CTP:D-Tagatose 6-phosphate 1-phosphotransferase, EC 2.7.1.11
   D-Tagatose 6-phosphate + CTP <-> CDP + D-Tagatose 1,6-biphosphate + H+  (cytosol)
   Genes: pdc:CDIF630_03359 or cdf:CD630_33950

5. ITP:D-Tagatose 6-phosphate 1-phosphotransferase, EC 2.7.1.11
   ITP + D-Tagatose 6-phosphate <-> H+ + IDP + D-Tagatose 1,6-biphosphate  (cytosol)
   Genes: pdc:CDIF630_03359 or cdf:CD630_33950

6. UTP:D-Tagatose 6-phosphate 1-phosphotransferase, EC 2.7.1.11
   UTP + D-Tagatose 6-phosphate <-> UDP + H+ + D-Tagatose 1,6-biphosphate  (cytosol)
   Genes: pdc:CDIF630_03359 or cdf:CD630_33950

7. ATP:D-tagatose-6-phosphate 1-phosphotransferase, EC 2.7.1.11, 2.7.1.144, 2.7.1.56
   ATP + D-Tagatose 6-phosphate <-> ADP + H+ + D-Tagatose 1,6-biphosphate  (cytosol)
   Genes: pdc:CDIF630_03359 or cdf:CD630_31100 or cdf:CD630_33950 or cdf:CD630_34510

8. D-Tagatose 1,6-Bisphosphate D-Glyceraldehyde-3-Phosphate-Lyase (Glycerone-Phosphate-Forming), EC 4.1.2.40
   D-Tagatose 1,6-biphosphate <-> Glycerone-phosphate + Glyceraldehyde3-phosphate  (cytosol)
   Genes: lgo:JCM16774_0618 or cdf:CD630_30740 or cdc:CD196_3224

9. Stachyose Fructohydrolase, EC 3.2.1.26
   Stachyose + H2O <-> Manninotriose + D-Fructose  (cytosol)
   Genes: bcoh:BC6307_05690

10. Sucrose Alpha-Glucohydrolase, EC 3.2.1.10, 3.2.1.20, 3.2.1.26
   H2O + Sucrose <-> D-Fructose + ALPHA-D-GLUCOSE  (cytosol)
   Genes: bcoh:BC6307_05690 or bif:N288_07385 or cdc:CD196_0424

11. Raffinose Fructohydrolase, EC 3.2.1.26
   Melitose + H2O <-> Melibiose + D-Fructose  (cytosol)
   Genes: bcoh:BC6307_05690

12. UDPglucose:alpha-D-galactose-1-phosphate uridylyltransferase, EC 2.7.7.12
   D-Galactose 1-phosphate + UDP-glucose <-> UDP-galactose + Glucose-1-phosphate  (cytosol)
   Genes: cdc:CD196_1203 or cdf:CD630_13400

13. 4-epimerase, EC 5.1.3.2
   UDP-glucose <-> UDP-galactose  (cytosol)
   Genes: cdc:CD196_2555

Genes: lalw:BTM29_10595, cia:BEN51_10670, schr:DWB92_03165, sll:SLITO_v1c06890, roc:HF520_11835, erm:EYR00_14535, ssch:LH95_06740, str:Sterm_3457, sscu:CEP64_06360, csb:CLSA_c41100, sgo:SGO_1513, cbv:U729_2187, sri:SELR_04240, str:Sterm_3458, cac:CA_C2965, cdf:CD630_23260, cdf:CD630_00430, cdc:CD196_0043, toc:Toce_1446, cdc:CD196_2168, cdc:CD196_2136, cdf:CD630_22820, cdf:CD630_00410, cdf:CD630_23270, cdf:CD630_22800, cdf:CD630_10830, arf:AR1Y2_0555, stea:C0679_02715, pdc:CDIF630_03359, cdf:CD630_33950, cdf:CD630_31100, cdf:CD630_34510, bcoh:BC6307_05690, bif:N288_07385, cdc:CD196_0424, cdc:CD196_1203, cdf:CD630_13400, lgo:JCM16774_0618, cdf:CD630_30740, cdc:CD196_3224, cdc:CD196_2555